Organism: Yersinia frederiksenii
Category: Metabolite Pathway / Metabolic
Propagated by homology from SMP0653513

Description
The metabolism of 1-Acyl-sn-glycero-3-phosphoethanolamine compounds represents a tightly coordinated sequence of biosynthetic and degradative processes that connect lipid metabolism with central carbon pathways such as glycolysis. The pathway typically begins with the formation of glycerol 3-phosphate, generated through the NADPH-dependent reduction of dihydroxyacetone phosphate (DHAP) by glycerol-3-phosphate dehydrogenase, linking the lipid pathway to glycolytic intermediates. This glycerol 3-phosphate then serves as a foundational scaffold for phospholipid biosynthesis. In the first acylation step, glycerol-3-phosphate acyltransferase transfers an acyl group from a corresponding acyl-CoA (such as lauroyl-, myristoyl-, or palmitoyl-CoA) to the sn-1 position, producing a lysophosphatidic acid (LysoPA) species. A second acyl chain, typically unsaturated, is added at the sn-2 position by 1-acylglycerol-3-phosphate O-acyltransferase, forming a fully acylated phosphatidic acid (PA). This PA is then activated by CDP-diglyceride synthetase using cytidine triphosphate (CTP) to yield CDP-diacylglycerol (CDP-DG), a key intermediate in the biosynthesis of phospholipids. Through the action of phosphatidylserine synthase, L-serine is incorporated to form phosphatidylserine (PS), which is subsequently decarboxylated by phosphatidylserine decarboxylase to produce phosphatidylethanolamine (PE). This PE can then undergo N-acylation of its ethanolamine headgroup, catalyzed by phospholipase A1, which transfers an additional acyl group (often saturated) from an acyl-CoA to form 1-Acyl-sn-glycero-3-phosphoethanolamine (N-acyl-PE). At this point, the N-acyl-PE molecule may function as a membrane-associated signaling or structural lipid. However, it can also be routed back into central metabolism. Glycerophosphoryl diester phosphodiesterase hydrolyzes the compound to yield 1-acyl-sn-glycerol 3-phosphate, ethanolamine, and a proton. The liberated ethanolamine is further catabolized by ethanolamine ammonia-lyase, which converts it into acetaldehyde and ammonia. Acetaldehyde is then oxidized by acetaldehyde dehydrogenase in the presence of NAD⁺ and Coenzyme A to form acetyl-CoA, a core metabolic intermediate that feeds directly into the TCA cycle or glycolysis via the acetyl-CoA.

Pathway: 2-Acyl-sn-glycero-3-phosphoethanolamine (N-C12:0) metabolism (SMP0699100)